One subsystem of GCF_017751225.1 (allons42/eBiota), a genome-scale metabolic model of an organism or community that the file does not name: 4 reactions and 1 gene.
The model file names no subsystems; reactions are grouped by the subsystem or pathway that their identifiers have in BiGG, VMH, KEGG or MetaCyc, so a group may be only a fragment of its pathway.

1. Alpha-glucuronidase, de-branching xylan
   H2O + Xylan (4 backbone units, 1 glcur side chain) <=> D-Glucuronate + Xylotetraose  (cytosol)

2. Exo-xylosidase
   3 H2O + Xylotetraose <=> 4 D-Xylose  (cytosol)
   Genes: WP_209283510.1

3. Exo-xylosidase
   2 H2O + Xylotriose <=> 3 D-Xylose  (cytosol)
   Genes: WP_209283510.1

4. Exo-xylosidase
   H2O + Xylobiose <=> 2 D-Xylose  (cytosol)
   Genes: WP_209283510.1

Subsystem: Xylan Metabolism